Path2Models BMID000000142833: genome-scale metabolic model of Salmonella enterica subsp. enterica serovar Typhi str. Ty21a
Generated automatically from KEGG and MetaCyc with the SuBliMinaL Toolbox for the Path2Models project (PMID 24180668). The file also holds 1664 placeholder transport steps without genes, one for each metabolite, which are not listed.

The model has 1562 reactions, 3268 metabolites and 971 genes. Metabolites by compartment: intracellular 1619, extracellular 1616, biomass 33.
The model assigns no subsystems; reactions are grouped by the KEGG pathway of their KEGG reaction, so a group may be only a fragment of its pathway. Arrows are two-way because the pipeline did not curate directions.

Subsystems (reactions, genes):
- Reactions with no subsystem: 876, 525
- Purine metabolism: 69, 61
- Pyrimidine metabolism: 40, 29
- Arginine and proline metabolism: 40, 38
- Amino sugar and nucleotide sugar metabolism: 27, 24
- Pentose phosphate pathway: 26, 32
- Pyruvate metabolism: 26, 33
- Porphyrin and chlorophyll metabolism: 26, 23
- Glycolysis / Gluconeogenesis: 25, 33
- Glyoxylate and dicarboxylate metabolism: 25, 22
- Alanine, aspartate and glutamate metabolism: 25, 26
- Phenylalanine, tyrosine and tryptophan biosynthesis: 25, 23
- Glycine, serine and threonine metabolism: 24, 25
- Nicotinate and nicotinamide metabolism: 23, 14
- Cysteine and methionine metabolism: 23, 19
- Methane metabolism: 22, 29
- Aminoacyl-tRNA biosynthesis: 22, 25
- Fructose and mannose metabolism: 21, 24
- Glycerophospholipid metabolism: 18, 19
- Histidine metabolism: 18, 12
- Pantothenate and CoA biosynthesis: 17, 21
- Carbon fixation in photosynthetic organisms: 15, 22
- Nitrogen metabolism: 15, 11
- Glutathione metabolism: 15, 12
- Carbon fixation pathways in prokaryotes: 15, 13
- Valine, leucine and isoleucine biosynthesis: 14, 15
- One carbon pool by folate: 14, 10
- Galactose metabolism: 13, 13
- Lipopolysaccharide biosynthesis: 13, 12
- Terpenoid backbone biosynthesis: 13, 11
- Ubiquinone and other terpenoid-quinone biosynthesis: 13, 13
- Butanoate metabolism: 12, 12
- Vitamin B6 metabolism: 11, 7
- Peptidoglycan biosynthesis: 11, 12
- Lysine biosynthesis: 11, 11
- Pentose and glucuronate interconversions: 11, 16
- Folate biosynthesis: 10, 11
- Riboflavin metabolism: 10, 7
- Ascorbate and aldarate metabolism: 10, 13
- Citrate cycle (TCA cycle): 9, 10
- Sulfur metabolism: 9, 12
- Starch and sucrose metabolism: 8, 7
- Propanoate metabolism: 7, 10
- Glycerolipid metabolism: 7, 8
- Selenocompound metabolism: 7, 7
- Thiamine metabolism: 7, 5
- beta-Alanine metabolism: 6, 6
- D-Glutamine and D-glutamate metabolism: 6, 11
- Streptomycin biosynthesis: 6, 6
- Steroid degradation: 6, 0
- Inositol phosphate metabolism: 5, 3
- Benzoate degradation: 5, 4
- Tyrosine metabolism: 5, 5
- alpha-Linolenic acid metabolism: 5, 4
- Biotin metabolism: 4, 4
- Polyketide sugar unit biosynthesis: 4, 5
- Dioxin degradation: 3, 3
- Phenylalanine metabolism: 3, 5
- Xylene degradation: 3, 2
- Taurine and hypotaurine metabolism: 3, 5
- Fatty acid degradation: 3, 5
- Cyanoamino acid metabolism: 3, 7
- Valine, leucine and isoleucine degradation: 3, 1
- Glucosinolate biosynthesis: 3, 1
- Biosynthesis of siderophore group nonribosomal peptides: 3, 4
- Naphthalene degradation: 2, 1
- Biosynthesis of unsaturated fatty acids: 2, 3
- Novobiocin biosynthesis: 2, 1
- D-Alanine metabolism: 2, 4
- Tryptophan metabolism: 2, 2
- Phosphonate and phosphinate metabolism: 2, 2
- Chlorocyclohexane and chlorobenzene degradation: 2, 0
- Polycyclic aromatic hydrocarbon degradation: 1, 1
- Lipoic acid metabolism: 1, 1
- Fatty acid elongation: 1, 3
- Aminobenzoate degradation: 1, 0
- Ethylbenzene degradation: 1, 2
- Butirosin and neomycin biosynthesis: 1, 1
- Benzoxazinoid biosynthesis: 1, 2
- Biosynthesis of vancomycin group antibiotics: 1, 2
- Fatty acid biosynthesis: 1, 1
- Tropane, piperidine and pyridine alkaloid biosynthesis: 1, 2
- Isoquinoline alkaloid biosynthesis: 1, 0
- C5-Branched dibasic acid metabolism: 1, 6

Biomass reaction BIOMASS_REACTION: glycine + L-tyrosine zwitterion + L-aspartate(1-) + L-lysinium(1+) + L-threonine zwitterion + L-isoleucine zwitterion + L-leucine zwitterion + L-valine zwitterion + L-argininium(1+) + L-asparagine zwitterion + glutamate(1-) + L-glutamine zwitterion + L-proline + L-histidine zwitterion + L-alanine zwitterion + L-serine + L-cysteine zwitterion + L-methionine zwitterion + L-phenylalanine + L-tryptophan zwitterion + AMP + GMP(3-) + CMP + UMP(2-) + dAMP + dGMP(2-) + dCMP(2-) + dTMP + glycogen + ATP => ADP + phosphate + biomass